One subsystem of Mergem of CHO translated to metanetx (mergem v1.1.0) (natJimenez/eukaryo_methods), a genome-scale metabolic model of an organism or community that the file does not name: 14 reactions and 49 genes.

1. phospholipase A2
   a [glycerolipid]-linoleate + H2O -> linoleate + a glycerolipid + H+  (cytosol)
   Genes: gp_EGW__ZERO____FIVE____THREE____ONE____ONE______FOUR____SIX______ONE__ or gp_EGW__ZERO____FIVE____THREE____ONE____SIX______FOUR____SIX______ONE__ or gp_EGW__ZERO____FIVE____THREE____ONE____THREE______FOUR____SIX______ONE__ or gp_EGW__ONE____FOUR____TWO____ONE____FIVE______FOUR____SIX______ONE__ or gp_EGV__NINE____THREE____SIX____SEVEN____NINE______FOUR____SIX______ONE__ or gp_EGW__ONE____FOUR____THREE____NINE____EIGHT______FOUR____SIX______ONE__ or gp_EGW__ZERO____FIVE____THREE____ONE____ZERO______FOUR____SIX______ONE__ or gp_EGW__ONE____FOUR____TWO____THREE____SEVEN______FOUR____SIX______ONE__ or gp_EGW__ONE____ZERO____THREE____ZERO____FIVE______FOUR____SIX______ONE__ or gp_EGV__NINE____SIX____THREE____FOUR____SEVEN______FOUR____SIX______ONE__ or gp_EGV__NINE____SIX____EIGHT____FIVE____TWO______FOUR____SIX______ONE__ or gp_EGW__ONE____ZERO____ZERO____NINE____SIX______FOUR____SIX______ONE__ or gp_EGV__NINE____NINE____FIVE____FIVE____THREE______FOUR____SIX______ONE__ or gp_EGW__ZERO____SEVEN____ONE____ONE____SIX______FOUR____SIX______ONE__ or gp_EGV__NINE____SIX____EIGHT____FIVE____SIX______FOUR____SIX______ONE__ or gp_EGV__NINE____SEVEN____TWO____FOUR____SIX______FOUR____SIX______ONE__ or gp_EGW__ZERO____FIVE____SIX____NINE____THREE______FOUR____SIX______ONE__ or gp_EGV__NINE____SEVEN____TWO____FOUR____SEVEN______FOUR____SIX______ONE__ or gp_EGV__NINE____EIGHT____THREE____THREE____TWO______FOUR____SIX______ONE__ or gp_EGV__NINE____SEVEN____TWO____FOUR____EIGHT______FOUR____SIX______ONE__ or gp_EGW__ZERO____FIVE____THREE____ONE____TWO______FOUR____SIX______ONE__ or gp_EGW__ONE____FIVE____TWO____SIX____SEVEN______FOUR____SIX______ONE__ or gp_EGV__NINE____SIX____EIGHT____FIVE____THREE______FOUR____SIX______ONE__ or gp_EGW__ONE____FOUR____SEVEN____SEVEN____TWO______FOUR____SIX______ONE__ or gp_EGV__NINE____SIX____EIGHT____FIVE____SEVEN______FOUR____SIX______ONE__ or gp_EGV__NINE____SIX____EIGHT____FIVE____EIGHT______FOUR____SIX______ONE__ or gp_EGW__ZERO____FIVE____THREE____ONE____FIVE______FOUR____SIX______ONE__ or gp_EGW__ONE____ZERO____FOUR____FIVE____TWO______FOUR____SIX______ONE__ or gp_EGW__ZERO____ONE____ONE____EIGHT____TWO______FOUR____SIX______ONE__ or gp_EGW__ONE____ZERO____ONE____ZERO____TWO______FOUR____SIX______ONE__ or gp_EGV__NINE____SEVEN____TWO____FIVE____THREE______FOUR____SIX______ONE__ or gp_EGV__NINE____SIX____EIGHT____FIVE____FIVE______FOUR____SIX______ONE__ or gp_EGW__ZERO____FIVE____NINE____EIGHT____SEVEN______FOUR____SIX______ONE__ or gp_EGV__NINE____SEVEN____TWO____FIVE____ZERO______FOUR____SIX______ONE__ or gp_EGW__ZERO____ONE____TWO____TWO____ZERO______FOUR____SIX______ONE__ or gp_EGW__ZERO____FIVE____THREE____ONE____FOUR______FOUR____SIX______ONE__

2. RXN-22221
   linoleate + a reduced [NADPH-hemoprotein reductase] + dioxygen -> (12Z)-9,10-epoxyocta-dec-12-enoate + an oxidized [NADPH-hemoprotein reductase] + H2O  (cytosol)

3. epoxide hydrolase
   (12Z)-9,10-epoxyocta-dec-12-enoate + H2O -> 9,10-DiHOME  (cytosol)
   Genes: gp_EGW__ZERO____SEVEN____SIX____ZERO____THREE______FOUR____SIX______ONE__ or gp_EGW__ZERO____TWO____ONE____SEVEN____FIVE______FOUR____SIX______ONE__ or gp_EGV__NINE____FIVE____FOUR____EIGHT____ONE______FOUR____SIX______ONE__ or gp_EGW__ONE____ONE____ONE____SIX____NINE______FOUR____SIX______ONE__ or gp_EGW__ZERO____SEVEN____SIX____ZERO____FOUR______FOUR____SIX______ONE__ or gp_EGW__ZERO____FOUR____ZERO____EIGHT____EIGHT______FOUR____SIX______ONE__ or gp_EGW__ZERO____FIVE____SEVEN____EIGHT____SEVEN______FOUR____SIX______ONE__ or gp_EGV__NINE____EIGHT____SIX____NINE____NINE______FOUR____SIX______ONE__ or gp_EGW__ZERO____EIGHT____THREE____EIGHT____ONE______FOUR____SIX______ONE__ or gp_EGW__ZERO____SEVEN____NINE____FIVE____SEVEN______FOUR____SIX______ONE__ or gp_EGV__NINE____SIX____EIGHT____FOUR____ZERO______FOUR____SIX______ONE__

4. linoleate 13S-lipoxygenase
   linoleate + dioxygen -> (13S)-HPODE  (cytosol)
   Genes: gp_EGV__NINE____THREE____NINE____TWO____FOUR______FOUR____SIX______ONE__

5. RXN-23462
   (13S)-HPODE + H2O -> 9,12,13-TriHOME  (cytosol)

6. RXN-23460
   (13S)-HPODE + 2 glutathione -> 13(S)-HODE + glutathione disulfide + H2O  (cytosol)
   Genes: gp_EGW__ONE____ONE____ONE____SIX____NINE______FOUR____SIX______ONE__ or gp_EGW__ZERO____SEVEN____SIX____ZERO____THREE______FOUR____SIX______ONE__ or gp_EGW__ZERO____SEVEN____SIX____ZERO____FOUR______FOUR____SIX______ONE__ or gp_EGV__NINE____NINE____FOUR____EIGHT____FOUR______FOUR____SIX______ONE__

7. RXN-23461
   13(S)-HODE + an oxidized electron carrier -> 13-oxo-9Z,11E-ODE + a reduced two electron carrier  (cytosol)

8. RXN-23466
   linoleate -> trans-EKODE-(E)-Ib  (cytosol)

9. RXN-8495
   linoleate + dioxygen -> (9S)-HPODE  (cytosol)

10. RXN-23463
   (9S)-HPODE + 2 glutathione -> 9(S)-HODE + glutathione disulfide + H2O  (cytosol)
   Genes: gp_EGV__NINE____NINE____FOUR____EIGHT____FOUR______FOUR____SIX______ONE__ or gp_EGW__ONE____ONE____ONE____SIX____NINE______FOUR____SIX______ONE__ or gp_EGW__ZERO____SEVEN____SIX____ZERO____THREE______FOUR____SIX______ONE__ or gp_EGW__ZERO____SEVEN____SIX____ZERO____FOUR______FOUR____SIX______ONE__

11. RXN-23464
   9(S)-HODE + an oxidized electron carrier -> 9-oxo-ODE + a reduced two electron carrier  (cytosol)

12. RXN-23465
   (9S)-HPODE + H2O -> 9(S),10(S),13(S)-TriHOME  (cytosol)

13. RXN-22222
   linoleate + a reduced [NADPH-hemoprotein reductase] + dioxygen -> vernolate + an oxidized [NADPH-hemoprotein reductase] + H2O  (cytosol)

14. epoxide hydrolase
   vernolate + H2O -> 12,13-DiHOME  (cytosol)
   Genes: gp_EGW__ZERO____SEVEN____SIX____ZERO____THREE______FOUR____SIX______ONE__ or gp_EGW__ZERO____TWO____ONE____SEVEN____FIVE______FOUR____SIX______ONE__ or gp_EGV__NINE____FIVE____FOUR____EIGHT____ONE______FOUR____SIX______ONE__ or gp_EGW__ONE____ONE____ONE____SIX____NINE______FOUR____SIX______ONE__ or gp_EGW__ZERO____SEVEN____SIX____ZERO____FOUR______FOUR____SIX______ONE__ or gp_EGW__ZERO____FIVE____SEVEN____EIGHT____SEVEN______FOUR____SIX______ONE__ or gp_EGW__ZERO____FOUR____ZERO____EIGHT____EIGHT______FOUR____SIX______ONE__ or gp_EGV__NINE____EIGHT____SIX____NINE____NINE______FOUR____SIX______ONE__ or gp_EGW__ZERO____EIGHT____THREE____EIGHT____ONE______FOUR____SIX______ONE__ or gp_EGW__ZERO____SEVEN____NINE____FIVE____SEVEN______FOUR____SIX______ONE__ or gp_EGV__NINE____SIX____EIGHT____FOUR____ZERO______FOUR____SIX______ONE__

Genes: gp_EGW__ZERO____SEVEN____SIX____ZERO____THREE______FOUR____SIX______ONE__, gp_EGW__ZERO____TWO____ONE____SEVEN____FIVE______FOUR____SIX______ONE__, gp_EGV__NINE____FIVE____FOUR____EIGHT____ONE______FOUR____SIX______ONE__, gp_EGW__ONE____ONE____ONE____SIX____NINE______FOUR____SIX______ONE__, gp_EGW__ZERO____SEVEN____SIX____ZERO____FOUR______FOUR____SIX______ONE__, gp_EGW__ZERO____FOUR____ZERO____EIGHT____EIGHT______FOUR____SIX______ONE__, gp_EGW__ZERO____FIVE____SEVEN____EIGHT____SEVEN______FOUR____SIX______ONE__, gp_EGV__NINE____EIGHT____SIX____NINE____NINE______FOUR____SIX______ONE__, gp_EGW__ZERO____EIGHT____THREE____EIGHT____ONE______FOUR____SIX______ONE__, gp_EGW__ZERO____SEVEN____NINE____FIVE____SEVEN______FOUR____SIX______ONE__, gp_EGV__NINE____SIX____EIGHT____FOUR____ZERO______FOUR____SIX______ONE__, gp_EGV__NINE____NINE____FOUR____EIGHT____FOUR______FOUR____SIX______ONE__, gp_EGV__NINE____THREE____NINE____TWO____FOUR______FOUR____SIX______ONE__, gp_EGW__ZERO____FIVE____THREE____ONE____ONE______FOUR____SIX______ONE__, gp_EGW__ZERO____FIVE____THREE____ONE____SIX______FOUR____SIX______ONE__, gp_EGW__ZERO____FIVE____THREE____ONE____THREE______FOUR____SIX______ONE__, gp_EGW__ONE____FOUR____TWO____ONE____FIVE______FOUR____SIX______ONE__, gp_EGV__NINE____THREE____SIX____SEVEN____NINE______FOUR____SIX______ONE__, gp_EGW__ONE____FOUR____THREE____NINE____EIGHT______FOUR____SIX______ONE__, gp_EGW__ZERO____FIVE____THREE____ONE____ZERO______FOUR____SIX______ONE__, gp_EGW__ONE____FOUR____TWO____THREE____SEVEN______FOUR____SIX______ONE__, gp_EGW__ONE____ZERO____THREE____ZERO____FIVE______FOUR____SIX______ONE__, gp_EGV__NINE____SIX____THREE____FOUR____SEVEN______FOUR____SIX______ONE__, gp_EGV__NINE____SIX____EIGHT____FIVE____TWO______FOUR____SIX______ONE__, gp_EGW__ONE____ZERO____ZERO____NINE____SIX______FOUR____SIX______ONE__, gp_EGV__NINE____NINE____FIVE____FIVE____THREE______FOUR____SIX______ONE__, gp_EGW__ZERO____SEVEN____ONE____ONE____SIX______FOUR____SIX______ONE__, gp_EGV__NINE____SIX____EIGHT____FIVE____SIX______FOUR____SIX______ONE__, gp_EGV__NINE____SEVEN____TWO____FOUR____SIX______FOUR____SIX______ONE__, gp_EGW__ZERO____FIVE____SIX____NINE____THREE______FOUR____SIX______ONE__, gp_EGV__NINE____SEVEN____TWO____FOUR____SEVEN______FOUR____SIX______ONE__, gp_EGV__NINE____EIGHT____THREE____THREE____TWO______FOUR____SIX______ONE__, gp_EGV__NINE____SEVEN____TWO____FOUR____EIGHT______FOUR____SIX______ONE__, gp_EGW__ZERO____FIVE____THREE____ONE____TWO______FOUR____SIX______ONE__, gp_EGW__ONE____FIVE____TWO____SIX____SEVEN______FOUR____SIX______ONE__, gp_EGV__NINE____SIX____EIGHT____FIVE____THREE______FOUR____SIX______ONE__, gp_EGW__ONE____FOUR____SEVEN____SEVEN____TWO______FOUR____SIX______ONE__, gp_EGV__NINE____SIX____EIGHT____FIVE____SEVEN______FOUR____SIX______ONE__, gp_EGV__NINE____SIX____EIGHT____FIVE____EIGHT______FOUR____SIX______ONE__, gp_EGW__ZERO____FIVE____THREE____ONE____FIVE______FOUR____SIX______ONE__, gp_EGW__ONE____ZERO____FOUR____FIVE____TWO______FOUR____SIX______ONE__, gp_EGW__ZERO____ONE____ONE____EIGHT____TWO______FOUR____SIX______ONE__, gp_EGW__ONE____ZERO____ONE____ZERO____TWO______FOUR____SIX______ONE__, gp_EGV__NINE____SEVEN____TWO____FIVE____THREE______FOUR____SIX______ONE__, gp_EGV__NINE____SIX____EIGHT____FIVE____FIVE______FOUR____SIX______ONE__, gp_EGW__ZERO____FIVE____NINE____EIGHT____SEVEN______FOUR____SIX______ONE__, gp_EGV__NINE____SEVEN____TWO____FIVE____ZERO______FOUR____SIX______ONE__, gp_EGW__ZERO____ONE____TWO____TWO____ZERO______FOUR____SIX______ONE__, gp_EGW__ZERO____FIVE____THREE____ONE____FOUR______FOUR____SIX______ONE__

Subsystem: linoleate metabolites biosynthesis